Path2Models BMID000000141711: Glyoxylate and dicarboxylate metabolism
Organism: Onion yellows phytoplasma (strain OY-M)
4 reactions and 2 genes.
The model assigns no subsystems; reactions are grouped by the KEGG pathway of their KEGG reaction, so a group may be only a fragment of its pathway. Arrows are two-way because the pipeline did not curate directions.

reaction | equation | compartment | EC | gene rule | PMID
(S)-malate:NAD+ oxidoreductase | H(+) + NADH(2-) + oxaloacetate <=> NAD(+) + (S)-malate | intracellular | 1.1.1.299, 1.1.1.37, 1.1.1.38 | - | -
hydrogen-peroxide:hydrogen-peroxide oxidoreductase | 2 H2O + dioxygen <=> 2 hydrogen peroxide | intracellular | 1.11.1.21, 1.11.1.6 | - | -
5,10-Methylenetetrahydrofolate:glycine hydroxymethyltransferase | (6R)-5,10-methylenetetrahydrofolate + H2O + glycine <=> L-serine + (6S)-5,6,7,8-tetrahydrofolate | intracellular | 2.1.2.1 | PAM_181 or MetaCyc_GHF5_188_MONOMER | -
L-Serine:glyoxylate aminotransferase | L-serine + glyoxylate <=> glycine + 3-hydroxypyruvate | intracellular | 2.6.1.45 | PAM_181 | -

Genes: PAM_181, MetaCyc_GHF5_188_MONOMER